One subsystem of Model Exported from COBRA Toolbox (emilpaulitz/PCM), a genome-scale metabolic model of an organism or community that the file does not name: 21 reactions and 15 genes.

- Adenosine 5-triphosphate + L-Alanine + tRNA(Ala) => Diphosphate, Pyrophosphate + Adenosine 5-monophosphate + L-Alanyl-tRNA in the chloroplast. L-alanine:tRNA(Ala) ligase (AMP-forming) (EC 6.1.1.7), encoded by At5g22800. KEGG R03038; MetaNetX MNXR147980. Imported from aragem model, gpr from Uniprot
- Adenosine 5-triphosphate + Cysteine + tRNA(Cys) <=> Diphosphate, Pyrophosphate + Adenosine 5-monophosphate + L-Cysteinyl-tRNA(Cys) in the chloroplast. L-Cysteine:tRNA(Cys) ligase (AMP-forming) (EC 6.1.1.16), encoded by At2g31170. KEGG R03650; MetaNetX MNXR153295.
- Adenosine 5-triphosphate + L-Methionine + tRNA(Met) <=> Diphosphate, Pyrophosphate + Adenosine 5-monophosphate + L-Methionyl-tRNA in the chloroplast. L-Methionine:tRNAMet ligase (AMP-forming) (EC 6.1.1.10), encoded by At3g55400. KEGG R03659; MetaNetX MNXR145598.
- Adenosine 5-triphosphate + L-Isoleucine + tRNA(Ile) <=> Diphosphate, Pyrophosphate + Adenosine 5-monophosphate + L-Isoleucyl-tRNA(Ile) in the chloroplast. L-Isoleucine:tRNA(Ile) ligase (AMP-forming) (EC 6.1.1.5), encoded by At5g49030. KEGG R03656; MetaNetX MNXR145293.
- Adenosine 5-triphosphate + L-Valine + tRNA(Val) <=> Diphosphate, Pyrophosphate + Adenosine 5-monophosphate + L-Valyl-tRNA(Val) in the chloroplast. L-Valine:tRNAVal ligase (AMP-forming) (EC 6.1.1.9), encoded by At5g16715. KEGG R03665; MetaNetX MNXR146737.
- Adenosine 5-triphosphate + L-Tryptophan + tRNA(Trp) <=> Diphosphate, Pyrophosphate + Adenosine 5-monophosphate + L-Tryptophanyl-tRNA(Trp) in the chloroplast. L-Tryptophan -tRNA(Trp) ligase (AMP-forming) (EC 6.1.1.2), encoded by At2g25840. KEGG R03664; MetaNetX MNXR146602.
- Adenosine 5-triphosphate + Glutamine + tRNA(Gln) <=> Diphosphate, Pyrophosphate + Adenosine 5-monophosphate + Glutaminyl-tRNA in the chloroplast. L-glutamine:tRNA(Gln) ligase (AMP-forming) (EC 6.1.1.18), no gene assigned. KEGG R03652; MetaNetX MNXR145061.
- Adenosine 5-triphosphate + L-Histidine + tRNA(His) <=> Diphosphate, Pyrophosphate + Adenosine 5-monophosphate + L-Histidyl-tRNA(His) in the chloroplast. L-histidine:tRNA(His) ligase (AMP-forming) (EC 6.1.1.21), no gene assigned. KEGG R03655; MetaNetX MNXR145211.
- Adenosine 5-triphosphate + L-Leucine + tRNA(Leu) <=> Diphosphate, Pyrophosphate + Adenosine 5-monophosphate + L-Leucyl-tRNA in the chloroplast. L-leucine:tRNA(Leu) ligase (AMP-forming) (EC 6.1.1.4), no gene assigned. KEGG R03657; MetaNetX MNXR145430.
- Adenosine 5-triphosphate + Phenylalanine + tRNA(Phe) <=> Diphosphate, Pyrophosphate + Adenosine 5-monophosphate + L-Phenylalanyl-tRNA(Phe) in the chloroplast. L-phenylalanine:tRNA(Ala) ligase (AMP-forming) (EC 6.1.1.20), no gene assigned. KEGG R03660; MetaNetX MNXR145999.
- Adenosine 5-triphosphate + L-Threonine + tRNA(Thr) <=> Diphosphate, Pyrophosphate + Adenosine 5-monophosphate + L-Threonyl-tRNA(Thr) in the chloroplast. L-threonine:tRNA(Thr) ligase (AMP-forming) (EC 6.1.1.3), no gene assigned. KEGG R03663; MetaNetX MNXR146546.
- Adenosine 5-triphosphate + L-Arginine + tRNA(Arg) => Diphosphate, Pyrophosphate + Adenosine 5-monophosphate + L-Arginyl-tRNA(Arg) in the chloroplast. L-arginine:tRNA(Arg) ligase (AMP-forming) (EC 6.1.1.19), encoded by At4g26300. KEGG R03646; MetaNetX MNXR153018. Imported from aragem model, gpr from Uniprot
- Adenosine 5-triphosphate + Glycine + tRNA(Gly) => Diphosphate, Pyrophosphate + Adenosine 5-monophosphate + Glycyl-tRNA(Gly) in the chloroplast. glycine:tRNA(Gly) ligase (AMP-forming) (EC 6.1.1.14), encoded by At3g48110. KEGG R03654; MetaNetX MNXR145097. Imported from aragem model, gpr from Uniprot
- Adenosine 5-triphosphate + Serine + tRNA(Ser) => Diphosphate, Pyrophosphate + Adenosine 5-monophosphate + L-Seryl-tRNA(Ser) in the chloroplast. L-serine:tRNA(Ser) ligase (AMP-forming) (EC 6.1.1.11), encoded by At1g11870. KEGG R03662; MetaNetX MNXR146417. Imported from aragem model, gpr from Uniprot
- Adenosine 5-triphosphate + Lysine + tRNA(Lys) => Diphosphate, Pyrophosphate + Adenosine 5-monophosphate + L-Lysyl-tRNA in the chloroplast. L-lysine:tRNALys ligase (AMP-forming) (EC 6.1.1.6), encoded by At3g13490. KEGG R03658; MetaNetX MNXR145483. Imported from aragem model, gpr from Uniprot
- Adenosine 5-triphosphate + L-Asparagine + tRNA(Asn) => Diphosphate, Pyrophosphate + Adenosine 5-monophosphate + L-Asparaginyl-tRNA(Asn) in the chloroplast. L-asparagine:tRNA(Asn) ligase (AMP-forming) (EC 6.1.1.22), encoded by At4g17300. KEGG R03648; MetaNetX MNXR153028. Imported from aragem model, gpr from Uniprot
- Adenosine 5-triphosphate + Aspartate + tRNA(Asp) => Diphosphate, Pyrophosphate + Adenosine 5-monophosphate + L-Aspartyl-tRNA(Asp) in the chloroplast. L-aspartate:tRNA(Asp) ligase (AMP-forming) (EC 6.1.1.12, 6.1.1.23), encoded by At4g33760. KEGG R05577; MetaNetX MNXR153040. Imported from aragem model, gpr from Uniprot
- Adenosine 5-triphosphate + L-Tyrosine + tRNA(Tyr) => Diphosphate, Pyrophosphate + Adenosine 5-monophosphate + L-Tyrosyl-tRNA(Tyr) in the chloroplast. L-tyrosine:tRNA(Tyr) ligase (AMP-forming) (EC 6.1.1.1), encoded by At3g02660. KEGG R02918; MetaNetX MNXR146616. Imported from aragem model, gpr from Uniprot
- Adenosine 5-triphosphate + L-Proline + tRNA(Pro) => Diphosphate, Pyrophosphate + Adenosine 5-monophosphate + L-Prolyl-tRNA(Pro) in the chloroplast. L-proline:tRNA(Pro) ligase (AMP-forming) (EC 6.1.1.15), encoded by At5g52520. KEGG R03661; MetaNetX MNXR146135. Imported from aragem model, gpr from Uniprot
- Adenosine 5-triphosphate + Glutamate + tRNA(Gln) => Diphosphate, Pyrophosphate + Adenosine 5-monophosphate + L-Glutamyl-tRNA(Gln) in the chloroplast. L-glutamate:tRNA(Gln) ligase (AMP-forming) (EC 6.1.1.24), no gene assigned. KEGG R03651; MetaNetX MNXR145085. Evidence and GPR from Uniprot or BRENDA
- H2O, water + Adenosine 5-triphosphate + Glutamine + L-Glutamyl-tRNA(Gln) => Adenosine 5-diphosphate + Orthophosphate + Glutamate + H+, proton + Glutaminyl-tRNA in the chloroplast. Glu-tRNA(Gln):L-glutamine amido-ligase (ADP-forming) (EC 6.3.5.7), encoded by At3g25660. KEGG R03905; MetaNetX MNXR145056. Evidence and GPR from Uniprot or BRENDA

Genes: At5g22800, At4g26300, At2g31170, At3g48110, At1g11870, At3g13490, At3g55400, At4g17300, At5g49030, At5g16715, At4g33760, At3g02660, At2g25840, At5g52520, At3g25660

Subsystem: Aminoacyl-tRNA biosynthesis